Transport, extracellular in Enterococcus faecalis T5 (part 2 of 2)
Subsystem of AGORA2 Enterococcus faecalis T5, a genome-scale metabolic model of Enterococcus faecalis T5, version 2.01. It holds 174 reactions and 177 genes.

reaction | equation | compartment | EC | gene rule | PMID
GLYPHEabc: Glycyl-L-phenylalanine transport via ABC system | ATP [cytosol] + Glycylphenylalanine [extracellular space] + Water [cytosol] -> ADP [cytosol] + Glycylphenylalanine [cytosol] + proton [cytosol] + hydrogenphosphate [cytosol] | several | - | (opp1F [WMS_RS07805] or opp2F [WMS_RS03210]) or (opp1C [WMS_RS07795] or opp2C [WMS_RS03200]) or (opp2D [WMS_RS03215] or opp1D [WMS_RS07800]) or (WMS_RS03110 or WMS_RS16520 or WMS_RS08905 or WMS_RS15360 or opp1A [WMS_RS07780] or WMS_RS07335 or WMS_RS04575 or WMS_RS12095 or WMS_RS10755 or opp2A [WMS_RS03195]) | -
GLYPROabc: Glycyl-L-proline transport via ABC system | ATP [cytosol] + Glycylproline [extracellular space] + Water [cytosol] -> ADP [cytosol] + Glycylproline [cytosol] + proton [cytosol] + hydrogenphosphate [cytosol] | several | - | (opp2F [WMS_RS03210] or opp1F [WMS_RS07805]) or (opp2C [WMS_RS03200] or opp1C [WMS_RS07795]) or (opp1D [WMS_RS07800] or opp2D [WMS_RS03215]) or (WMS_RS07335 or WMS_RS04575 or WMS_RS15360 or opp1A [WMS_RS07780] or opp2A [WMS_RS03195] or WMS_RS12095 or WMS_RS10755 or WMS_RS16520 or WMS_RS03110 or WMS_RS08905) | -
GLYTYRabc: Glycyl-L-tyrosine transport via ABC system | ATP [cytosol] + Glycyl-L-tyrosine [extracellular space] + Water [cytosol] -> ADP [cytosol] + Glycyl-L-tyrosine [cytosol] + proton [cytosol] + hydrogenphosphate [cytosol] | several | - | (opp2F [WMS_RS03210] or opp1F [WMS_RS07805]) or (opp1C [WMS_RS07795] or opp2C [WMS_RS03200]) or (opp2D [WMS_RS03215] or opp1D [WMS_RS07800]) or (WMS_RS10755 or WMS_RS12095 or opp2A [WMS_RS03195] or opp1A [WMS_RS07780] or WMS_RS15360 or WMS_RS04575 or WMS_RS07335 or WMS_RS08905 or WMS_RS03110 or WMS_RS16520) | -
GLYt2r: Glycine Reversible Transport via Proton Symport | Glycine [extracellular space] + proton [extracellular space] <-> Glycine [cytosol] + proton [cytosol] | several | - | 1169293.3.1164_7.peg | -
GUAt2: guanine transport in via proton symport | Guanine [extracellular space] + proton [extracellular space] -> Guanine [cytosol] + proton [cytosol] | several | - | - | -
H2Ot: H2O Transport via Diffusion | Water [extracellular space] <-> Water [cytosol] | several | - | - | -
HEMEti: Heme transport via ABC system | ATP [cytosol] + Water [cytosol] + Protoheme [extracellular space] -> ADP [cytosol] + proton [cytosol] + Protoheme [cytosol] + hydrogenphosphate [cytosol] | several | 3.6.3.41 | - | -
HG2abc: Mercury (Hg+2) ABC transporter | ATP [cytosol] + Water [cytosol] + Hg2+ [cytosol] -> ADP [cytosol] + proton [cytosol] + Hg2+ [extracellular space] + hydrogenphosphate [cytosol] | several | - | WMS_RS07630 or WMS_RS06815 or WMS_RS14910 or WMS_RS10555 | -
HISt2r: L-histidine reversible transport via proton symport | proton [extracellular space] + L-histidine [extracellular space] <-> proton [cytosol] + L-histidine [cytosol] | several | - | - | -
HMPyrABC: Hydroxymethylpyrimidine transport via ABC | 4-Amino-5-hydroxymethyl-2-methylpyrimidine [extracellular space] + ATP [cytosol] + Water [cytosol] -> 4-Amino-5-hydroxymethyl-2-methylpyrimidine [cytosol] + ADP [cytosol] + proton [cytosol] + hydrogenphosphate [cytosol] | several | - | 1169293.3.2438_29.peg or 1169293.3.2439_26.peg | -
HYXNt: Hypoxanthine Transport | Hypoxanthine [extracellular space] <-> Hypoxanthine [cytosol] | several | - | WMS_RS16110 or WMS_RS08725 | -
ILEt2r: L-isoleucine reversible transport via proton symport | proton [extracellular space] + L-isoleucine [extracellular space] <-> proton [cytosol] + L-isoleucine [cytosol] | several | - | brnQ [WMS_RS05190] | -
ILEt4: Transport of L-Isoleucine  via Sodium Symport | L-isoleucine [extracellular space] + Sodium [extracellular space] -> L-isoleucine [cytosol] + Sodium [cytosol] | several | - | 1169293.3.411_27.peg | -
LCTSabc: lactose transport via ABC system (import) | ATP [cytosol] + Water [cytosol] + Lactose [extracellular space] -> ADP [cytosol] + proton [cytosol] + Lactose [cytosol] + hydrogenphosphate [cytosol] | several | - | - | -
LEUt2r: L-leucine reversible transport via proton symport | proton [extracellular space] + L-leucine [extracellular space] <-> proton [cytosol] + L-leucine [cytosol] | several | - | brnQ [WMS_RS05190] | -
LEUt4: Transport of L-Leucine via Sodium Symport | L-leucine [extracellular space] + Sodium [extracellular space] -> L-leucine [cytosol] + Sodium [cytosol] | several | - | 1169293.3.411_27.peg | -
LYSt2r: L-lysine reversible transport via proton symport | proton [extracellular space] + L-lysine [extracellular space] <-> proton [cytosol] + L-lysine [cytosol] | several | - | 1169293.3.414_25.peg or 1169293.3.415_27.peg | -
L_LACt2r: L-Lactate Reversible Transport via Proton Symport | proton [extracellular space] + L-lactate [extracellular space] <-> proton [cytosol] + L-lactate [cytosol] | several | - | - | -
MALTHXabc: maltohexaose transport via ABC system | ATP [cytosol] + Water [cytosol] + Maltohexaose [extracellular space] -> ADP [cytosol] + proton [cytosol] + Maltohexaose [cytosol] + hydrogenphosphate [cytosol] | several | - | WMS_RS10285 or WMS_RS10280 or WMS_RS10290 | -
MALTTRabc: Maltotriose transport via ABC system | ATP [cytosol] + Water [cytosol] + maltotriose [extracellular space] -> ADP [cytosol] + proton [cytosol] + maltotriose [cytosol] + hydrogenphosphate [cytosol] | several | 3.6.3 | unknown gene and WMS_RS10280 and WMS_RS10285 and WMS_RS10290 | -
MALTabc: maltose transport via ABC system | ATP [cytosol] + Water [cytosol] + Maltose [extracellular space] -> ADP [cytosol] + proton [cytosol] + Maltose [cytosol] + hydrogenphosphate [cytosol] | several | 3.6.3.19 | (WMS_RS13645 and WMS_RS13640 and WMS_RS13650) or WMS_RS07935 or (WMS_RS10280 and WMS_RS10285 and WMS_RS10290) | -
MALTpts: maltose transport via PEP:Pyr PTS | Maltose [extracellular space] + Phosphoenolpyruvate [cytosol] -> Maltose 6-phosphate [cytosol] + Pyruvate [cytosol] | several | - | unknown gene and (WMS_RS08030 or malX [WMS_RS04425]) and (malX [WMS_RS04425] or WMS_RS08030) and ptsP [WMS_RS06595] | -
MALt2r: L-malate reversible transport via proton symport | proton [extracellular space] + L-malate [extracellular space] <-> proton [cytosol] + L-malate [cytosol] | several | - | - | -
MANabc: mannose transport via ABC transporter | ATP [cytosol] + Water [cytosol] + D-Mannose [extracellular space] -> ADP [cytosol] + proton [cytosol] + D-Mannose [cytosol] + hydrogenphosphate [cytosol] | several | - | - | -
MANpts: D-mannose transport via PEP:Pyr PTS | D-Mannose [extracellular space] + Phosphoenolpyruvate [cytosol] -> D-Mannose 6-phosphate [cytosol] + Pyruvate [cytosol] | several | - | (WMS_RS12640 or WMS_RS03745 or WMS_RS16465 or WMS_RS04400) or ((WMS_RS16485 or WMS_RS04390 or WMS_RS12655) and unknown gene and ptsP [WMS_RS06595] and (WMS_RS16475 or WMS_RS04385 or WMS_RS17195 or WMS_RS06025 or WMS_RS12650 or WMS_RS04390) and (WMS_RS12645 or WMS_RS04395 or WMS_RS03740 or WMS_RS16470)) | -
METALAabc: L-methionyl-L-alanine transport via ABC system | ATP [cytosol] + Water [cytosol] + L-methionyl-L-alanine [extracellular space] -> ADP [cytosol] + proton [cytosol] + L-methionyl-L-alanine [cytosol] + hydrogenphosphate [cytosol] | several | - | (opp1F [WMS_RS07805] or opp2F [WMS_RS03210]) or (opp2C [WMS_RS03200] or opp1C [WMS_RS07795]) or (opp2D [WMS_RS03215] or opp1D [WMS_RS07800]) or (WMS_RS08905 or WMS_RS16520 or WMS_RS03110 or opp2A [WMS_RS03195] or WMS_RS10755 or WMS_RS12095 or WMS_RS04575 or WMS_RS07335 or opp1A [WMS_RS07780] or WMS_RS15360) | -
METDabc: D-methionine transport via ABC system | ATP [cytosol] + Water [cytosol] + D-Methionine [extracellular space] -> ADP [cytosol] + proton [cytosol] + D-Methionine [cytosol] + hydrogenphosphate [cytosol] | several | - | unknown gene and (WMS_RS14480 or WMS_RS13265) and (WMS_RS13260 or WMS_RS03670 or WMS_RS14475) | -
METSOX1abc: L-methionine S-oxide transport via ABC system | ATP [cytosol] + Water [cytosol] + L-Methionine Sulfoxide [extracellular space] -> ADP [cytosol] + proton [cytosol] + L-Methionine Sulfoxide [cytosol] + hydrogenphosphate [cytosol] | several | - | unknown gene and (WMS_RS03670 or WMS_RS14475 or WMS_RS13260) and (WMS_RS14480 or WMS_RS13265) | -
METSOX2abc: L-methionine R-oxide transport via ABC system | ATP [cytosol] + Water [cytosol] + L-methionine-R-sulfoxide [extracellular space] -> ADP [cytosol] + proton [cytosol] + L-methionine-R-sulfoxide [cytosol] + hydrogenphosphate [cytosol] | several | - | unknown gene and (WMS_RS03670 or WMS_RS14475 or WMS_RS13260) and (WMS_RS14480 or WMS_RS13265) | -
METabc: L-methionine transport via ABC system | ATP [cytosol] + Water [cytosol] + L-methionine [extracellular space] -> ADP [cytosol] + proton [cytosol] + L-methionine [cytosol] + hydrogenphosphate [cytosol] | several | - | 1169293.3.1161_23.peg or 1169293.3.117_25.peg or 1169293.3.119_23.peg or 1169293.3.1983_25.peg or 1169293.3.1985_23.peg or 1169293.3.1993_28.peg or 1169293.3.1994_27.peg or 1169293.3.1995_26.peg or 1169293.3.2223_25.peg | -
MK8t: Menaquinone Secretion/ Uptake (Menaquinone 8) | Menaquinone 8 [cytosol] <-> Menaquinone 8 [extracellular space] | several | - | - | -
MNLpts: mannitol transport via PEP:Pyr PTS | D-Mannitol [extracellular space] + Phosphoenolpyruvate [cytosol] -> D-Mannitol 1-phosphate [cytosol] + Pyruvate [cytosol] | several | - | (WMS_RS05785 or WMS_RS05805) and (WMS_RS05810 or WMS_RS05795) and (WMS_RS05805 or WMS_RS05785) and ptsP [WMS_RS06595] and unknown gene | -
MNabc: manganese transport via ABC system | ATP [cytosol] + Water [cytosol] + Mn2+ [extracellular space] -> ADP [cytosol] + proton [cytosol] + Mn2+ [cytosol] + hydrogenphosphate [cytosol] | several | 3.6.3.35 | unknown gene and WMS_RS13230 and WMS_RS13240 and WMS_RS13235 | -
MNt2: manganese transport in via proton symport | proton [extracellular space] + Mn2+ [extracellular space] -> proton [cytosol] + Mn2+ [cytosol] | several | - | WMS_RS12420 or WMS_RS08890 | -
MQN7te: Menaquinone 7 secretion | Menaquinone 7 [cytosol] -> Menaquinone 7 [extracellular space] | several | - | - | -
MTHFTe: Transport of Thf, Extracellular | 5-Methyltetrahydrofolate [cytosol] -> 5-Methyltetrahydrofolate [extracellular space] | several | - | - | -
NACabc: Nicotinic acid transport in via ABC transporter | ATP [cytosol] + Water [cytosol] + Nicotinate [extracellular space] -> ADP [cytosol] + proton [cytosol] + Nicotinate [cytosol] + hydrogenphosphate [cytosol] | several | - | 1169293.3.949.peg | -
NAt3_1: Sodium Proton Antiporter (H:Na Is 1:1) | proton [extracellular space] + Sodium [cytosol] <-> proton [cytosol] + Sodium [extracellular space] | several | - | (WMS_RS05535 or WMS_RS11070) or (unknown gene and (WMS_RS11070 or WMS_RS05535)) | -
NH4tb: Transport of Ammonium ion | Ammonium [extracellular space] <-> Ammonium [cytosol] | several | 3.2.1.18 | - | -
NMNP: NMN permease | NMN [extracellular space] -> NMN [cytosol] | several | - | 1169293.3.703_8.peg | -
O2t5i: O2 transport in via diffusion | O2 [extracellular space] -> O2 [cytosol] | several | - | - | -
PBt: Lead (Pb+2) ABC transporter | ATP [cytosol] + Water [cytosol] + Lead [cytosol] -> ADP [cytosol] + proton [cytosol] + Lead [extracellular space] + hydrogenphosphate [cytosol] | several | - | WMS_RS07630 or WMS_RS10555 or WMS_RS06815 or WMS_RS14910 | -
PIabc: phosphate transport via ABC system | ATP [cytosol] + Water [cytosol] + hydrogenphosphate [extracellular space] -> ADP [cytosol] + proton [cytosol] + 2 hydrogenphosphate [cytosol] | several | 3.6.3.27 | (pstB [WMS_RS11930] or pstB [WMS_RS11925]) and pstA [WMS_RS11935] and pstC [WMS_RS11940] and (WMS_RS11685 or WMS_RS11945) | -
PIt6b: Transport of Orthophosphate | proton [extracellular space] + hydrogenphosphate [extracellular space] <-> proton [cytosol] + hydrogenphosphate [cytosol] | several | 3.2.1.18 | WMS_RS14215 | -
PNTOabc: Pantothenate transport via ECF transporter | ATP [cytosol] + Water [cytosol] + (R)-Pantothenate [extracellular space] -> ADP [cytosol] + proton [cytosol] + hydrogenphosphate [cytosol] + (R)-Pantothenate [cytosol] | several | - | - | -
PPIt2e: Diphosphate export via proton symport | proton [cytosol] + Diphosphate [cytosol] -> proton [extracellular space] + Diphosphate [extracellular space] | several | - | WMS_RS14215 | -
PROabc: L-proline transport via ABC system | ATP [cytosol] + Water [cytosol] + L-proline [extracellular space] -> ADP [cytosol] + proton [cytosol] + hydrogenphosphate [cytosol] + L-proline [cytosol] | several | - | WMS_RS06345 or WMS_RS06350 | -
PTRCabc: Putrescine-ABC transport | ATP [cytosol] + Water [cytosol] + Putrescine [extracellular space] -> ADP [cytosol] + proton [cytosol] + hydrogenphosphate [cytosol] + Putrescine [cytosol] | several | 3.6.3.31 | (WMS_RS09660 or WMS_RS15030) and (WMS_RS15020 or WMS_RS09675) and unknown gene and (WMS_RS15025 or WMS_RS09665) and unknown gene and (WMS_RS15035 or WMS_RS09670) and unknown gene | -
PYDAMabc: Pyridoxamine transport via ECF transporter | ATP [cytosol] + Water [cytosol] + Pyridoxamine [extracellular space] -> ADP [cytosol] + proton [cytosol] + hydrogenphosphate [cytosol] + Pyridoxamine [cytosol] | several | - | - | -
PYDXNabc: Pyridoxine transport via ECF transporter | ATP [cytosol] + Water [cytosol] + Pyridoxine [extracellular space] -> ADP [cytosol] + proton [cytosol] + hydrogenphosphate [cytosol] + Pyridoxine [cytosol] | several | - | - | -
PYDXabc: Pyridoxal transport via ECF transporter | ATP [cytosol] + Water [cytosol] + Pyridoxal [extracellular space] -> ADP [cytosol] + proton [cytosol] + hydrogenphosphate [cytosol] + Pyridoxal [cytosol] | several | - | - | -
Q8abc: Ubiquinone-8 uptake via ABC transporter | ATP [cytosol] + Water [cytosol] + Ubiquinone-8 [extracellular space] -> ADP [cytosol] + proton [cytosol] + hydrogenphosphate [cytosol] + Ubiquinone-8 [cytosol] | several | - | - | -
R406te: beta-glucuronidase reaction product export R406 | R406 [cytosol] -> R406 [extracellular space] | several | - | - | -
R788t2: R788 (Fostamatinib) transport in via proton symport | proton [extracellular space] + R788 (Fostamatinib) [extracellular space] -> proton [cytosol] + R788 (Fostamatinib) [cytosol] | several | - | - | -
RIBFLVt2: riboflavin transport in via proton symport | proton [extracellular space] + Riboflavin [extracellular space] -> proton [cytosol] + Riboflavin [cytosol] | several | - | WMS_RS10910 | -
r1106: Postulated Transport Reaction | Riboflavin [extracellular space] <-> Riboflavin [cytosol] | several | - | 1169293.3.1421.peg | -
SALCpts: salicin transport via PEP:Pyr PTS | Phosphoenolpyruvate [cytosol] + Salicin [extracellular space] -> Pyruvate [cytosol] + Salicin 6-phosphate [cytosol] | several | - | ptsP [WMS_RS06595] and (WMS_RS05415 or WMS_RS11225 or WMS_RS14790) and (WMS_RS14790 or WMS_RS11225 or WMS_RS05415) and (WMS_RS05415 or WMS_RS11225 or WMS_RS14790) and unknown gene | -
SBTpts: D sorbitol transport via PEPPyr PTS | Phosphoenolpyruvate [cytosol] + D-glucitol [extracellular space] -> Pyruvate [cytosol] + D-Sorbitol 6-phosphate [cytosol] | several | - | WMS_RS04155 and unknown gene and ptsP [WMS_RS06595] and srlE [WMS_RS04160] and srlA [WMS_RS04165] | -
SERt2r: L-serine reversible transport via proton symport | proton [extracellular space] + L-serine [extracellular space] <-> proton [cytosol] + L-serine [cytosol] | several | - | - | -
SO4t2: sulfate transport in via proton symport | proton [extracellular space] + sulfate [extracellular space] <-> proton [cytosol] + sulfate [cytosol] | several | - | WMS_RS07850 or WMS_RS16340 | -
SPMDabc: spermidine transport via ABC system | ATP [cytosol] + Water [cytosol] + Spermidine [extracellular space] -> ADP [cytosol] + proton [cytosol] + hydrogenphosphate [cytosol] + Spermidine [cytosol] | several | 3.6.3.31 | (WMS_RS15035 or WMS_RS09670) and unknown genes and (WMS_RS09660 or WMS_RS15030) and unknown gene and (WMS_RS09665 or WMS_RS15025) and (WMS_RS09675 or WMS_RS15020) | -
SUCCt2r: succinate transport via proton symport | proton [extracellular space] + Succinate [extracellular space] <-> proton [cytosol] + Succinate [cytosol] | several | - | - | -
SUCpts: sucrose transport via PEP:Pyr PTS | Phosphoenolpyruvate [cytosol] + Sucrose [extracellular space] -> Pyruvate [cytosol] + Sucrose 6-phosphate [cytosol] | several | 2.7.1.69 | (WMS_RS11195 or WMS_RS14180) and (WMS_RS14180 or WMS_RS11195) and ptsP [WMS_RS06595] and unknown gene | -
THFte: Tetrahydrofolate secretion | 5,6,7,8-Tetrahydrofolate [cytosol] -> 5,6,7,8-Tetrahydrofolate [extracellular space] | several | - | - | -
THMabc: thiamine transport via ABC system | ATP [cytosol] + Water [cytosol] + Thiamin [extracellular space] -> ADP [cytosol] + proton [cytosol] + hydrogenphosphate [cytosol] + Thiamin [cytosol] | several | - | 1169293.3.2628.peg | -
THMt3: Thiamine Transport in via Proton Antiport | proton [cytosol] + Thiamin [extracellular space] <-> proton [extracellular space] + Thiamin [cytosol] | several | - | WMS_RS03975 | -
THRt2r: L-threonine reversible transport via proton symport | proton [extracellular space] + L-threonine [extracellular space] <-> proton [cytosol] + L-threonine [cytosol] | several | - | - | -
TMAOt2r: Trimethylamine N-oxide transport via proton symport, reversible | proton [extracellular space] + Trimethylamine N-oxide [extracellular space] <-> proton [cytosol] + Trimethylamine N-oxide [cytosol] | several | - | - | -
TMAt2r: Trimethylamine transport via proton symport, reversible | proton [extracellular space] + trimethylamine [extracellular space] <-> proton [cytosol] + trimethylamine [cytosol] | several | - | - | -
TREpts: trehalose transport via PEP:Pyr PTS | Phosphoenolpyruvate [cytosol] + Trehalose [extracellular space] -> Pyruvate [cytosol] + alpha,alpha-Trehalose 6-phosphate [cytosol] | several | 2.7.1.69 | unknown genes and ptsP [WMS_RS06595] and unknown gene | -
TRPt2r: L-tryptophan reversible transport via proton symport | proton [extracellular space] + L-tryptophan [extracellular space] <-> proton [cytosol] + L-tryptophan [cytosol] | several | - | - | -
TYMt2r: Tyramine transport in via proton symport reversible | proton [extracellular space] + Tyramine [extracellular space] <-> proton [cytosol] + Tyramine [cytosol] | several | - | - | -
TYRt2r: L-tyrosine reversible transport via proton symport | proton [extracellular space] + L-tyrosine [extracellular space] <-> proton [cytosol] + L-tyrosine [cytosol] | several | - | 1169293.3.588.peg | -
URAt2: uracil transport in via proton symport | proton [extracellular space] + uracil [extracellular space] -> proton [cytosol] + uracil [cytosol] | several | - | WMS_RS03975 or WMS_RS11760 | -
VALt2r: L-valine reversible transport via proton symport | proton [extracellular space] + L-valine [extracellular space] <-> proton [cytosol] + L-valine [cytosol] | several | - | brnQ [WMS_RS05190] | -
VALt4: L-Valine Transport in via Sodium Symport | Sodium [extracellular space] + L-valine [extracellular space] -> Sodium [cytosol] + L-valine [cytosol] | several | - | 1169293.3.411_27.peg | -
XANt2: xanthine transport in via proton symport | proton [extracellular space] + Xanthine [extracellular space] -> proton [cytosol] + Xanthine [cytosol] | several | - | 1169293.3.2101.peg | -
ZNabc: zinc transport via ABC system | ATP [cytosol] + Water [cytosol] + Zinc [extracellular space] -> ADP [cytosol] + proton [cytosol] + hydrogenphosphate [cytosol] + Zinc [cytosol] | several | 3.6.3.5 | WMS_RS04550 and WMS_RS04545 and WMS_RS04555 | -
r1144: Major Facilitator (Mfs) Tcdb:2.A.18.6.3 | L-glutamate [extracellular space] + Sodium [extracellular space] -> L-glutamate [cytosol] + Sodium [cytosol] | several | - | WMS_RS05695 | -
r2137: Major Facilitator(MFS) TCDB:2.A.1.14.6 | Chloride [extracellular space] <-> Chloride [cytosol] | several | - | WMS_RS16355 | -
t7ACZP: 7-Aminoclonazepam transport, reversible, hypothetical reaction | 7-Aminoclonazepam [extracellular space] <-> 7-Aminoclonazepam [cytosol] | several | - | - | -
tANZP: 7-Amino Nitrozepam transport, reversible, hypothetical reaction | 7-Amino Nitrozepam [extracellular space] <-> 7-Amino Nitrozepam [cytosol] | several | - | - | -
tCAP: Chloramphenicol transport, reversible, hypothetical reaction | Chloramphenicol [extracellular space] <-> Chloramphenicol [cytosol] | several | - | - | -
tCZP: Clonazepam transport, reversible, hypothetical reaction | Clonazepam [extracellular space] <-> Clonazepam [cytosol] | several | - | - | -
tNCAP: Nitrosochloramphenicol transport, reversible, hypothetical reaction | Nitrosochloramphenicol [extracellular space] <-> Nitrosochloramphenicol [cytosol] | several | - | - | -
tNZP: Nitrazepam transport, reversible, hypothetical reaction | Nitrazepam, Benzalin, Neozepam [extracellular space] <-> Nitrazepam, Benzalin, Neozepam [cytosol] | several | - | - | -
Cuabc: Copper transport via ABC system | ATP [cytosol] + Cu2+ [extracellular space] + Water [cytosol] -> ADP [cytosol] + Cu2+ [cytosol] + proton [cytosol] + hydrogenphosphate [cytosol] | several | 3.6.3.4 | WMS_RS14910 or WMS_RS06815 or WMS_RS10555 or WMS_RS05545 or WMS_RS07630 | -
Cut1: Copper export via ATPase | ATP [cytosol] + Cu2+ [cytosol] + Water [cytosol] -> ADP [cytosol] + Cu2+ [extracellular space] + proton [cytosol] + hydrogenphosphate [cytosol] | several | 3.6.3, 3.6.3.4 | WMS_RS05545 or WMS_RS10555 or WMS_RS14910 or WMS_RS06815 or WMS_RS07630 | -
Kt1r: potassium transport via uniport reversible (facilitated diffusion) | potassium [extracellular space] <-> potassium [cytosol] | several | - | - | -
Kt3: potassium proton antiporter irreversible | proton [extracellular space] + potassium [cytosol] -> proton [cytosol] + potassium [extracellular space] | several | - | WMS_RS05530 or WMS_RS15990 | -
MG2abc: magnesium transport via ABC system | ATP [cytosol] + Water [cytosol] + magnesium [extracellular space] -> ADP [cytosol] + proton [cytosol] + magnesium [cytosol] + hydrogenphosphate [cytosol] | several | 3.6.3.2 | - | -
MGt5: magnesium transport in/out via permease (no H+) | magnesium [cytosol] <-> magnesium [extracellular space] | several | - | WMS_RS08450 | -
RIBABCte: D-ribose transport out via ABC system | ATP [cytosol] + Water [cytosol] + D-ribose [cytosol] -> ADP [cytosol] + proton [cytosol] + hydrogenphosphate [cytosol] + D-ribose [extracellular space] | several | - | unknown genes and rbsD [WMS_RS16135] and unknown gene | -
RIBabc: D-ribose transport via ABC system | ATP [cytosol] + Water [cytosol] + D-ribose [extracellular space] -> ADP [cytosol] + proton [cytosol] + hydrogenphosphate [cytosol] + D-ribose [cytosol] | several | 3.6.3.17 | unknown genes and rbsD [WMS_RS16135] and unknown gene) or rbsU [WMS_RS16130] | -